Lipid Metabolism in an organism or community that the file does not name
Subsystem of SRR9220676.asm1 (Gibbons-Lab/2021_microbiome_course_data), a genome-scale metabolic model of an organism or community that the file does not name. It holds 3 reactions and 3 genes.
The model file names no subsystems; reactions are grouped by the subsystem or pathway that their identifiers have in BiGG, VMH, KEGG or MetaCyc, so a group may be only a fragment of its pathway.

reaction | equation | compartment | EC | gene rule | PMID
GLYCK_1: Glycerate kinase | ATP + (R)-Glycerate → 3-Phospho-D-glycerate + ADP + H+ | cytosol | - | k141_111_139 | -
GLYK1: Glycerol kinase (reversible) | ATP + Glycerol → ADP + Glycerol 3-phosphate + H+ | cytosol | - | k141_123_297 | -
NADDPp_1: NAD diphosphatase, peroxisomal | H2O + NAD+ ⇌ AMP + NMN + 2 H+ | cytosol | - | k141_133_53 | -